Amino acids and related molecules in Peptoniphilus senegalensis JC140 type strain JC140
Subsystem of EMBL GEMs Peptoniphilus senegalensis JC140 type strain JC140, a genome-scale metabolic model of Peptoniphilus senegalensis JC140 type strain JC140. It holds 7 reactions and 3 genes.
The model file names no subsystems; reactions are grouped by the subsystem or pathway that their identifiers have in BiGG, VMH, KEGG or MetaCyc, so a group may be only a fragment of its pathway.

reaction | equation | compartment | EC | gene rule | PMID
Tetrahydrodipicolinate acetyltransferase | Acetyl-CoA + H2O + 2,3,4,5-Tetrahydrodipicolinate => CoA + N Acetyl L 2 amino 6 oxopimelate | cytosol | 2.3.1.-, 2.3.1.89 | - | -
Acetyl L L diaminopimelate aminotransferase | L-Glutamate + N Acetyl L 2 amino 6 oxopimelate => 2-Oxoglutarate + N6 Acetyl LL 2 6 diaminopimelate | cytosol | - | - | -
N6 acetyl LL 2 6 diaminoheptanedioate amidohydrolase | H2O + N6 Acetyl LL 2 6 diaminopimelate <=> LL-2,6-Diaminoheptanedioate + Acetate | cytosol | - | WP_019107628.1 | -
Imidazolonepropionase | H2O + 4-Imidazolone-5-propanoate => N-Formimidoyl-L-glutamate | cytosol | 3.5.2, 3.5.2.7 | WP_019108473.1 | -
O succinylhomoserine lyase  methanethiol | O-Succinyl-L-homoserine + Methanethiol => H+ + L-Methionine + Succinate | cytosol | 4.2.99.9 | - | -
L methionine R oxide  H2O2 | Hydrogen peroxide + L-Methionine => H2O + L methionine R oxide | cytosol | - | WP_019107562.1 | -
L methionine R oxide reductase  trdrd | Reduced thioredoxin + L methionine R oxide => H2O + L-Methionine + Oxidized thioredoxin | cytosol | - | WP_019107562.1 | -